One subsystem of AGORA2 Bacillus cereus BAG5X1 1, a genome-scale metabolic model of Bacillus cereus BAG5X1 1, version 2.01: 16 reactions and 32 genes.

reaction | equation | compartment | EC | gene rule | PMID
Phosphoacetylglucosamine Mutase | N-acetyl-D-glucosamine 6-phosphate(2-) ⇌ N-Acetyl-D-glucosamine 1-phosphate | cytosol | 5.4.2.3 | WP_002014935.1 or IEE_RS06870 | -
UDP-N-Acetylglucosamine Diphosphorylase | N-Acetyl-D-glucosamine 1-phosphate + H+ + UTP → Diphosphate + UDP-N-acetyl-alpha-D-glucosamine(2-) | cytosol | 2.7.7.23 | 1053189.3.5525_5_4.peg | -
UDP-N-acetylglucosamine 2-epimerase | UDP-N-acetyl-alpha-D-glucosamine(2-) ⇌ UDP-N-acetyl-D-mannosamine | cytosol | 5.1.3.14 | IEE_RS01515 or WP_002198849.1 | -
beta-1,4-N-acetylmannosaminyltransferase | UDP-N-acetyl-D-mannosamine + Undecaprenyl diphospho N-acetyl-glucosamine ⇌ N-Acetyl-beta-D-mannosaminyl-1,4-N-acetyl-D- glucosaminyldiphosphoundecaprenol + H+ + UDP | cytosol | 2.4.1.187 | IEE_RS00410 | -
UDP-N-acetyl-D-mannosamine oxidoreductase | H2O + 2 NAD+ + UDP-N-acetyl-D-mannosamine → 3 H+ + 2 NADH + UDP-N-acetyl-D-mannosaminouronate | cytosol | 1.1.1.336 | WP_002201856.1 | -
UDP-N-acetyl-D-glucosamine 2-epimerase (Hydrolysis) | H2O + UDP-N-acetyl-alpha-D-glucosamine(2-) ⇌ N-acetyl-D-mannosamine + H+ + UDP | cytosol | 3.2.1.183, 5.1.3.14, 5.1.3.7 | WP_002198849.1 or IEE_RS01515 | -
N-acetylneuraminate synthase | N-acetyl-D-mannosamine + H2O + Phosphoenolpyruvate → N-acetylneuraminate + phosphate | cytosol | 2.5.1.56, 4.1.3.19 | WP_002112417.1 | -
N-Acetyl-D-Mannosamine Kinase | N-acetyl-D-mannosamine + ATP → N-acetyl-D-mannosamine 6-phosphate(2-) + ADP + H+ | cytosol | 2.7.1.60 | IEE_RS23640 | -
N-Acetylneuraminate 9-Phosphate Pyruvate-Lyase (Pyruvate-Phosphorylating) | N-acetyl-D-mannosamine 6-phosphate(2-) + H2O + Phosphoenolpyruvate → N-Acetylneuraminate 9-phosphate + phosphate | cytosol | 2.5.1.57 | WP_002112417.1 | -
UDP-N-Acetylglucosamine 4-Epimerase | UDP-N-acetyl-alpha-D-glucosamine(2-) ⇌ UDP-N-acetyl-D-galactosamine(2-) | cytosol | 5.1.3.7 | WP_002201381.1 or IEE_RS01195 or WP_002198694.1 or WP_002201803.1 or WP_002198802.1 or IEE_RS00245 or IEE_RS20100 or IEE_RS00270 or IEE_RS17700 or IEE_RS01190 | -
UDP-N-acetylglucosamine 1-carboxyvinyltransferase (EC 2.5.1.7) | Phosphoenolpyruvate + UDP-N-acetyl-alpha-D-glucosamine(2-) ⇌ phosphate + UDP-N-acetyl-3-O-(1-carboxyvinyl)-D-glucosamine | cytosol | 2.5.1.7 | IEE_RS00815 or WP_002198761.1 or WP_002068497.1 or IEE_RS01060 | -
N-Acetylglucosamine-6-Phosphate Deacetylase | N-acetyl-D-glucosamine 6-phosphate(2-) + H2O → Acetate + D-Glucosamine 6-phosphate | cytosol | 3.5.1.25 | WP_002111602.1 or WP_002200799.1 or IEE_RS07025 or IEE_RS16065 | -
Glucosamine-6-Phosphate Deaminase | D-Glucosamine 6-phosphate + H2O → D-Fructose 6-phosphate + Ammonium | cytosol | 3.5.99.6 | IEE_RS07030 or WP_002199445.1 | -
Glutamine-Fructose-6-Phosphate Transaminase | D-Fructose 6-phosphate + L-glutamine → D-Glucosamine 6-phosphate + L-glutamate | cytosol | 2.6.1.16 | 1053189.3.5071.peg | -
CDPglucose 4,6-hydro-lyase | CDPglucose → CDP-4-dehydro-6-deoxy-D-glucose + H2O | cytosol | 4.2.1.45 | WP_002111180.1 or IEE_RS09150 | -
UDPglucosamine 4-epimerase | UDP-glucosamine ⇌ UDP-galactosamine | cytosol | - | IEE_RS00245 or IEE_RS20100 or WP_002201803.1 or WP_002198802.1 or IEE_RS01190 or IEE_RS17700 or IEE_RS00270 or WP_002201381.1 or IEE_RS01195 or WP_002198694.1 | -

Subsystem: Aminosugar metabolism